One subsystem of Escherichia_31 (cgj-tang/MAMBO_MCMC_run), a genome-scale metabolic model of Escherichia coli 042: 4 reactions and 1 gene.
The model file names no subsystems; reactions are grouped by the subsystem or pathway that their identifiers have in BiGG, VMH, KEGG or MetaCyc, so a group may be only a fragment of its pathway.

- H2O + NAD + Sinapaldehyde ⇌ NADH + 2 H+ + Sinapate in the cytosol_0. sinapoyl aldehyde:NAD oxidoreductase (EC 1.2.1.68), encoded by fig|216592.3.peg.1313.
- H2O + NADP + Sinapaldehyde ⇌ NADPH + 2 H+ + Sinapate in the cytosol_0. sinapoyl aldehyde:NADP oxidoreductase (EC 1.2.1.68), encoded by fig|216592.3.peg.1313.
- H2O + NAD + Ferulaldehyde ⇌ NADH + 2 H+ + Ferulate in the cytosol_0. Coniferyl aldehyde:NAD oxidoreductase (EC 1.2.1.68), encoded by fig|216592.3.peg.1313.
- H2O + NADP + Ferulaldehyde ⇌ NADPH + 2 H+ + Ferulate in the cytosol_0. Coniferyl aldehyde:NADP oxidoreductase (EC 1.2.1.68), encoded by fig|216592.3.peg.1313.

Subsystem: Phenylpropanoid biosynthesis